AGORA2 Escherichia coli H736: Thiamine metabolism
Organism: Escherichia coli H736
15 reactions and 20 genes.

- 5-amino-1-(5-phospho-D-ribosyl)imidazole + Water => 4-Amino-5-hydroxymethyl-2-methylpyrimidine + glycolaldehyde + 0.5 O2 + hydrogenphosphate in the cytosol. 4-amino-5-hydroxymethyl-2-methylpyrimidine synthetase, encoded by ECHG_RS01415. MetaNetX MNXR80464.
- 4-Amino-5-hydroxymethyl-2-methylpyrimidine + ATP => 4-Amino-2-methyl-5-phosphomethylpyrimidine + ADP + proton in the cytosol. hydroxymethylpyrimidine kinase (ATP) (EC 2.7.1.49), encoded by ECHG_RS10785. MetaNetX MNXR2985.
- 4-Amino-2-methyl-5-phosphomethylpyrimidine + ATP => 2-Methyl-4-amino-5-hydroxymethylpyrimidine diphosphate + ADP in the cytosol. phosphomethylpyrimidine kinase (EC 2.7.4.7), encoded by 656414.3.2460_18.peg. MetaNetX MNXR69768.
- 2-Methyl-4-amino-5-hydroxymethylpyrimidine diphosphate + 4-Methyl-5-(2-phosphoethyl)-thiazole + proton => Diphosphate + Thiamin monophosphate in the cytosol. thiamine-phosphate diphosphorylase (EC 2.5.1.3), encoded by ECHG_RS01420. MetaNetX MNXR55960.
- Water + Thiamin monophosphate => hydrogenphosphate + Thiamin in the cytosol. Thiamin Phosphatase (EC 3.1.3.1, 3.1.3.100, 3.1.3.2), no gene assigned. KEGG R02135; MetaNetX MNXR104823.
- ATP + Thiamin => ADP + proton + Thiamin monophosphate in the cytosol. thiamine kinase (EC 2.7.1.89), encoded by WP_001116592.1 or ECHG_RS15610.
- ATP + Thiamin monophosphate => ADP + Thiamine diphosphate in the cytosol. thiamine-phosphate kinase (EC 2.7.4.16), encoded by ECHG_RS18985 or WP_000742109.1.
- 2-Methyl-4-amino-5-hydroxymethylpyrimidine diphosphate + 4-Methyl-5-[2-(phosphonooxy)ethyl]-1,3-thiazole-2-carboxylate + 2 proton <=> Carbon dioxide + Diphosphate + Thiamin monophosphate in the cytosol. Thiamine-phosphate diphosphorylase, encoded by 656414.3.4532_5.peg.
- Water + Thiamin => 4-Amino-5-hydroxymethyl-2-methylpyrimidine + 4-Methyl-5-(2-hydroxyethyl)-thiazole + proton in the cytosol. thiaminase (EC 3.5.99.2), encoded by WP_001237072.1 or ECHG_RS17860. MetaNetX MNXR5106.
- 4-Methyl-5-(2-hydroxyethyl)-thiazole + ATP => 4-Methyl-5-(2-phosphoethyl)-thiazole + ADP + proton in the cytosol. hydroxyethylthiazole kinase (EC 2.7.1.50), encoded by ECHG_RS10780 or WP_001195627.1. MetaNetX MNXR2946.
- 5-amino-1-(5-phospho-D-ribosyl)imidazole + Water + Nicotinamide adenine dinucleotide => 4-Amino-2-methyl-5-phosphomethylpyrimidine + 2 Formate + 3 proton + Nicotinamide adenine dinucleotide - reduced in the cytosol. 4-amino-2-methyl-5-phosphomethylpyrimidine synthetase, no gene assigned. MetaNetX MNXR68362.
- 5-amino-1-(5-phospho-D-ribosyl)imidazole + S-Adenosyl-L-methionine => 4-Amino-2-methyl-5-phosphomethylpyrimidine + carbon monoxide + 5-Deoxyadenosine + Formate + 2 proton + L-methionine in the cytosol. 4-amino-2-methyl-5-phosphomethylpyrimidine synthetase, encoded by 656414.3.4533_16.peg.
- Adenylyl-[ThiS protein] + S-sulfanylcysteine-[IscS protein] + Nicotinamide adenine dinucleotide phosphate - reduced <=> AMP + HS-[IscS protein] + Nicotinamide adenine dinucleotide phosphate + Thiocarboxy-[ThiS protein] in the cytosol. tRNA uracil 4-sulfurtransferase, encoded by 656414.3.614_15.peg.
- 1-deoxy-D-xylulose 5-phosphate + Iminoglycine + Thiocarboxy-[ThiS protein] <=> 2-[(2R,5Z)-2-Carboxy-4-methylthiazol-5(2H)-ylidene]ethyl phosphate + 2 Water + proton + [ThiS protein] in the cytosol. Thiazole synthase, encoded by 656414.3.4529.peg.
- ATP + L-cysteine + 1-deoxy-D-xylulose 5-phosphate + L-tyrosine => 4-Hydroxy-benzyl alcohol + 4-Methyl-5-(2-phosphoethyl)-thiazole + L-alanine + AMP + Carbon dioxide + Water + proton + Diphosphate in the cytosol. thiazole phosphate synthesis, encoded by ECHG_RS01435 and unknown gene and ECHG_RS01425 and unknown gene and ECHG_RS01430 and WP_000577988.1. MetaNetX MNXR69971.